# Cardiolipin Biosynthesis CL(18:2(9Z,12Z)/18:0/14:0/20:2(11Z,14Z)) (SMP0657109)

Organism: Rattus norvegicus
Category: Metabolite Pathway / Metabolic
Propagated by homology from SMP0217208

## Summary
Cardiolipin (CL) is an important component of the inner mitochondrial membrane where it constitutes about 20% of the total lipid composition. It is essential for the optimal function of numerous enzymes that are involved in mitochondrial energy metabolism (Wikipedia). Cardiolipin biosynthesis occurs mainly in the mitochondria, but there also exists an alternative synthesis route for CDP-diacylglycerol that takes place in the endoplasmic reticulum. This second route may supplement this pathway. All membrane-localized enzymes are coloured dark green in the image. First, dihydroxyacetone phosphate (or glycerone phosphate) from glycolysis is used by the cytosolic enzyme glycerol-3-phosphate dehydrogenase [NAD(+)] to synthesize sn-glycerol 3-phosphate. Second, the mitochondrial outer membrane enzyme glycerol-3-phosphate acyltransferase esterifies an acyl-group to the sn-1 position of sn-glycerol 3-phosphate to form 1-acyl-sn-glycerol 3-phosphate (lysophosphatidic acid or LPA). Third, the enzyme 1-acyl-sn-glycerol-3-phosphate acyltransferase converts LPA into phosphatidic acid (PA or 1,2-diacyl-sn-glycerol 3-phosphate) by esterifying an acyl-group to the sn-2 position of the glycerol backbone. PA is then transferred to the inner mitochondrial membrane to continue cardiolipin synthesis. Fourth, magnesium-dependent phosphatidate cytidylyltransferase catalyzes the conversion of PA into CDP-diacylglycerol. Fifth, CDP-diacylglycerol--glycerol-3-phosphate 3-phosphatidyltransferase synthesizes phosphatidylglycerophosphate (PGP). Sixth, phosphatidylglycerophosphatase and protein-tyrosine phosphatase dephosphorylates PGP to form phosphatidylglycerol (PG). Last, cardiolipin synthase catalyzes the synthesis of cardiolipin by transferring a phosphatidyl group from a second CDP-diacylglycerol to PG. It requires a divalent metal cation cofactor.

## References
PMID 15057822, PMID 22673903, PMID 15489334, PMID 15632090